Reactions with no subsystem in an organism or community that the file does not name (part 1 of 2)
Subsystem of curated_model_2017_09_20_15:41:54 (gulermalaria/iPfal17_curation), a genome-scale metabolic model of an organism or community that the file does not name. It holds 478 reactions and 224 genes.

1. G5SADr
   L Glutamate 5 semialdehyde <-> 1 Pyrroline 5 carboxylate + H2O + H  (cytoplasm)

2. aldehyde reductase
   D_Glyceraldehyde + H + Nicotinamide adenine dinucleotide phosphate reduced <-> Glycerol + NADP+  (cytoplasm)
   Genes: MAL13P1_324

3. Triose-phosphate isomerase
   Dihydroxyacetone_phosphate <-> Glyceraldehyde 3 phosphate  (apicoplast)
   Genes: PFC0831w

4. 1-deoxy-D-xylulose-5-phosphate synthase
   Glyceraldehyde 3 phosphate + H + Pyruvate -> CO2 + 1 deoxy D xylulose 5 phosphate  (apicoplast)
   Genes: MAL13P1_186

5. 1-deoxy-D-xylulose-5-phosphate reductoisomerase
   1 deoxy D xylulose 5 phosphate + H + Nicotinamide adenine dinucleotide phosphate reduced -> 2 C methyl D erythritol 4 phosphate + NADP+  (apicoplast)
   Genes: PF14_0641

6. 2-C-methyl-D-erythritol 4-phosphate cytidylyltransferase
   2 C methyl D erythritol 4 phosphate + CTP + H -> 4 cytidine 5 diphospho 2 C methyl D erythritol + Diphosphate  (apicoplast)
   Genes: PFA0340w

7. 4-(cytidine 5'-diphospho)-2-C-methyl-D-erythritol kinase
   4 cytidine 5 diphospho 2 C methyl D erythritol + ATP -> 2 phospho 4 cytidine 5 diphospho 2 C methyl D erythritol + ADP + H  (apicoplast)
   Genes: PFE0150c

8. 2-C-methyl-D-erythritol 2,4-cyclodiphosphate synthase
   2 phospho 4 cytidine 5 diphospho 2 C methyl D erythritol -> 2 C methyl D erythritol 2 4 cyclodiphosphate + CMP  (apicoplast)
   Genes: PFB0420w

9. MECDPDH2 ap
   2 C methyl D erythritol 2 4 cyclodiphosphate + Nicotinamide adenine dinucleotide phosphate reduced -> 1 hydroxy 2 methyl 2 E butenyl 4 diphosphate + H2O + NADP+  (apicoplast)
   Genes: PF10_0221

10. 4-hydroxy-3-methylbut-2-enyl diphosphate reductase
   1 hydroxy 2 methyl 2 E butenyl 4 diphosphate + H + Nicotinamide adenine dinucleotide phosphate reduced -> Dimethylallyl_diphosphate + H2O + NADP+  (apicoplast)
   Genes: PFA0225w

11. 4-hydroxy-3-methylbut-2-enyl diphosphate reductase
   1 hydroxy 2 methyl 2 E butenyl 4 diphosphate + H + Nicotinamide adenine dinucleotide phosphate reduced -> H2O + Isopentenyl_diphosphate + NADP+  (apicoplast)
   Genes: PFA0225w

12. glycerol-3-phosphate dehydrogenase (NAD+)
   Dihydroxyacetone_phosphate + H + Nicotinamide adenine dinucleotide reduced -> Glycerol 3 phosphate + NAD+  (apicoplast)
   Genes: PF11_0157

13. glycerol-3-phosphate O-acyltransferase
   Dodecanoyl ACP n C120ACP + Glycerol 3 phosphate -> 1 dodecanoyl sn glycerol 3 phosphate + acyl carrier protein  (apicoplast)
   Genes: PF13_0100 or PFL0620c

14. 1-acylglycerol-3-phosphate O-acyltransferase
   1 dodecanoyl sn glycerol 3 phosphate + Dodecanoyl ACP n C120ACP -> acyl carrier protein + 1 2 didodecanoyl sn glycerol 3 phosphate  (apicoplast)
   Genes: PF14_0421

15. [acyl-carrier-protein] S-malonyltransferase
   acyl carrier protein + Malonyl_CoA <-> Coenzyme_A + Malonyl acyl carrier protein  (apicoplast)
   Genes: PF13_0066

16. FACOAL100t2pp_ap
   ATP + Coenzyme_A + Decanoate n C100 -> AMP + Decanoyl CoA n C100CoA + Diphosphate  (apicoplast)
   Genes: MAL13P1_485 or PF07_0129 or PF14_0751 or PF14_0761 or PFB0685c or PFB0695c or PFC0050c or PFD0085c or PFE1250w or PFF0945c or PFL1880w or PFL2570w or PFL0035c

17. FACOAL120t2pp_ap
   ATP + Coenzyme_A + Dodecanoate n C120 -> AMP + Dodecanoyl CoA n C120CoA + Diphosphate  (apicoplast)
   Genes: MAL13P1_485 or PF07_0129 or PF14_0751 or PF14_0761 or PFB0685c or PFB0695c or PFC0050c or PFD0085c or PFE1250w or PFF0945c or PFL1880w or PFL2570w or PFL0035c

18. FACOAL140t2pp_ap
   ATP + Coenzyme_A + tetradecanoate n C140 -> AMP + Diphosphate + Tetradecanoyl CoA n C140CoA  (apicoplast)
   Genes: MAL13P1_485 or PF07_0129 or PF14_0751 or PF14_0761 or PFB0685c or PFB0695c or PFC0050c or PFD0085c or PFE1250w or PFF0945c or PFL1880w or PFL2570w or PFL0035c

19. FACOAL141t2pp_ap
   ATP + Coenzyme_A + tetradecenoate n C141 -> AMP + Diphosphate + Tetradecenoyl CoA n C141CoA  (apicoplast)
   Genes: MAL13P1_485 or PF07_0129 or PF14_0751 or PF14_0761 or PFB0685c or PFB0695c or PFC0050c or PFD0085c or PFE1250w or PFF0945c or PFL1880w or PFL2570w or PFL0035c

20. FACOAL160t2pp_ap
   ATP + Coenzyme_A + Hexadecanoate n C160 -> AMP + Palmitoyl CoA n C160CoA + Diphosphate  (apicoplast)
   Genes: MAL13P1_485 or PF07_0129 or PF14_0751 or PF14_0761 or PFB0685c or PFB0695c or PFC0050c or PFD0085c or PFE1250w or PFF0945c or PFL1880w or PFL2570w or PFL0035c

21. FACOAL161t2pp_ap
   ATP + Coenzyme_A + Hexadecenoate n C161 -> AMP + Hexadecenoyl CoA n C161CoA + Diphosphate  (apicoplast)
   Genes: MAL13P1_485 or PF07_0129 or PF14_0751 or PF14_0761 or PFB0685c or PFB0695c or PFC0050c or PFD0085c or PFE1250w or PFF0945c or PFL1880w or PFL2570w or PFL0035c

22. FACOAL180t2pp_ap
   ATP + Coenzyme_A + octadecanoate n C180 -> AMP + Diphosphate + Stearoyl CoA n C180CoA  (apicoplast)
   Genes: MAL13P1_485 or PF07_0129 or PF14_0751 or PF14_0761 or PFB0685c or PFB0695c or PFC0050c or PFD0085c or PFE1250w or PFF0945c or PFL1880w or PFL2570w or PFL0035c

23. FACOAL181t2pp_ap
   ATP + Coenzyme_A + octadecenoate n C181 -> AMP + Octadecenoyl CoA n C181CoA + Diphosphate  (apicoplast)
   Genes: MAL13P1_485 or PF07_0129 or PF14_0751 or PF14_0761 or PFB0685c or PFB0695c or PFC0050c or PFD0085c or PFE1250w or PFF0945c or PFL1880w or PFL2570w or PFL0035c

24. FACOAL60t2pp_ap
   ATP + Coenzyme_A + Hexanoate n C60 -> AMP + Hexanoyl CoA n C60CoA + Diphosphate  (apicoplast)
   Genes: MAL13P1_485 or PF07_0129 or PF14_0751 or PF14_0761 or PFB0685c or PFB0695c or PFC0050c or PFD0085c or PFE1250w or PFF0945c or PFL1880w or PFL2570w or PFL0035c

25. FACOAL80t2pp_ap
   ATP + Coenzyme_A + octanoate n C80 -> AMP + Octanoyl CoA n C80CoA + Diphosphate  (apicoplast)
   Genes: MAL13P1_485 or PF07_0129 or PF14_0751 or PF14_0761 or PFB0685c or PFB0695c or PFC0050c or PFD0085c or PFE1250w or PFF0945c or PFL1880w or PFL2570w or PFL0035c

26. PDH_ap
   Coenzyme_A + NAD+ + Pyruvate -> Acetyl_CoA + CO2 + Nicotinamide adenine dinucleotide reduced  (apicoplast)
   Genes: (PF11_0256 or PF14_0441) and PF10_0407 and PFC0170c and (PF08_0066 or PFL1550w)

27. fatty-acid synthase
   Acetyl_CoA + 8 H + 3 Malonyl_CoA + 6 Nicotinamide adenine dinucleotide phosphate reduced -> 3 CO2 + 4 Coenzyme_A + 2 H2O + 6 NADP+ + octanoate n C80  (apicoplast)
   Genes: PFB0505c or PFI1125c

28. fatty-acid synthase
   3 H + Malonyl_CoA + 2 Nicotinamide adenine dinucleotide phosphate reduced + octanoate n C80 -> CO2 + Coenzyme_A + Decanoate n C100 + H2O + 2 NADP+  (apicoplast)
   Genes: PFB0505c or PFI1125c

29. fatty-acid synthase
   Decanoate n C100 + 3 H + Malonyl_CoA + 2 Nicotinamide adenine dinucleotide phosphate reduced -> CO2 + Coenzyme_A + Dodecanoate n C120 + H2O + 2 NADP+  (apicoplast)
   Genes: PFB0505c or PFI1125c

30. fatty-acid synthase
   Dodecanoate n C120 + 3 H + Malonyl_CoA + 2 Nicotinamide adenine dinucleotide phosphate reduced -> CO2 + Coenzyme_A + H2O + 2 NADP+ + tetradecanoate n C140  (apicoplast)
   Genes: PFB0505c or PFI1125c

31. fatty-acid synthase
   3 H + Malonyl_CoA + 2 Nicotinamide adenine dinucleotide phosphate reduced + tetradecanoate n C140 -> CO2 + Coenzyme_A + H2O + Hexadecanoate n C160 + 2 NADP+  (apicoplast)
   Genes: PFB0505c or PFI1125c

32. fatty-acid synthase
   3 H + Hexadecanoate n C160 + Malonyl_CoA + 2 Nicotinamide adenine dinucleotide phosphate reduced -> CO2 + Coenzyme_A + H2O + 2 NADP+ + octadecanoate n C180  (apicoplast)
   Genes: PFB0505c or PFI1125c

33. fatty-acid synthase
   9 H + 3 Malonyl_CoA + 6 Nicotinamide adenine dinucleotide phosphate reduced + octadecanoate n C180 -> 3 CO2 + 3 Coenzyme_A + 3 H2O + 6 NADP+ + tetracosanoate n C240  (apicoplast)
   Genes: PFB0505c or PFI1125c

34. fatty-acid synthase
   3 H + Malonyl_CoA + 2 Nicotinamide adenine dinucleotide phosphate reduced + tetracosanoate n C240 -> CO2 + Coenzyme_A + H2O + hexacosanoate n C260 + 2 NADP+  (apicoplast)
   Genes: PFB0505c or PFI1125c

35. beta-ketoacyl-acyl-carrier-protein synthase III
   Acetyl_CoA + H + Malonyl acyl carrier protein -> Acetoacetyl_ACP + CO2 + Coenzyme_A  (apicoplast)
   Genes: PFB0505c

36. 3OAR40_ap
   Acetoacetyl_ACP + H + Nicotinamide adenine dinucleotide phosphate reduced -> 3R 3 Hydroxyacyl acyl carrier protein + NADP+  (apicoplast)
   Genes: PFI1125c

37. Crotonoyl-[acyl-carrier-protein] hydratase
   3R 3 Hydroxyacyl acyl carrier protein -> But 2 enoyl acyl carrier protein + H2O  (apicoplast)
   Genes: PF13_0128

38. enoyl-[acyl-carrier-protein] reductase (NADH)
   But 2 enoyl acyl carrier protein + H + Nicotinamide adenine dinucleotide reduced -> Butyryl ACP n C40ACP + NAD+  (apicoplast)
   Genes: PFF0730c

39. 3OAS60_ap
   Butyryl ACP n C40ACP + H + Malonyl acyl carrier protein -> acyl carrier protein + Acetoacetyl_ACP + CO2  (apicoplast)
   Genes: PFF1275c

40. ACCOAC_ap
   Acetyl_CoA + ATP + Bicarbonate -> ADP + H + Malonyl_CoA + Phosphate  (apicoplast)
   Genes: PF14_0664 and PF14_0573 and PF10_0409

41. beta-ketoacyl-acyl-carrier-protein synthase I
   H + Malonyl acyl carrier protein + Octanoyl ACP n C80ACP -> 3 Oxodecanoyl acyl carrier protein + acyl carrier protein + CO2  (apicoplast)
   Genes: PFB0505c or PFF1275c

42. 3-oxoacyl-[acyl-carrier-protein] reductase
   3 Oxodecanoyl acyl carrier protein + H + Nicotinamide adenine dinucleotide phosphate reduced <-> R 3 Hydroxydecanoyl acyl carrier protein + NADP+  (apicoplast)
   Genes: PFI1125c

43. 3-Hydroxydecanoyl-[acyl-carrier-protein] dehydratase
   R 3 Hydroxydecanoyl acyl carrier protein -> H2O + trans Dec 2 enoyl acyl carrier protein  (apicoplast)
   Genes: PF13_0128

44. enoyl-[acyl-carrier-protein] reductase (NADH)
   H + Nicotinamide adenine dinucleotide reduced + trans Dec 2 enoyl acyl carrier protein -> Decanoyl ACP n C100ACP + NAD+  (apicoplast)
   Genes: PFF0730c

45. beta-ketoacyl-acyl-carrier-protein synthase I
   Decanoyl ACP n C100ACP + H + Malonyl acyl carrier protein -> 3 Oxododecanoyl acyl carrier protein + acyl carrier protein + CO2  (apicoplast)
   Genes: PFB0505c or PFF1275c

46. 3-oxoacyl-[acyl-carrier-protein] reductase
   3 Oxododecanoyl acyl carrier protein + H + Nicotinamide adenine dinucleotide phosphate reduced <-> R 3 Hydroxydodecanoyl acyl carrier protein + NADP+  (apicoplast)
   Genes: PFI1125c

47. 3-Hydroxypalmitoyl-[acyl-carrier-protein] dehydratase
   R 3 Hydroxydodecanoyl acyl carrier protein -> H2O + trans Dodec 2 enoyl acyl carrier protein  (apicoplast)
   Genes: PF13_0128

48. enoyl-[acyl-carrier-protein] reductase (NADH)
   H + Nicotinamide adenine dinucleotide reduced + trans Dodec 2 enoyl acyl carrier protein -> Dodecanoyl ACP n C120ACP + NAD+  (apicoplast)
   Genes: PFF0730c

49. beta-ketoacyl-acyl-carrier-protein synthase I
   Dodecanoyl ACP n C120ACP + H + Malonyl acyl carrier protein -> 3 Oxotetradecanoyl acyl carrier protein + acyl carrier protein + CO2  (apicoplast)
   Genes: PFB0505c or PFF1275c

50. 3-oxoacyl-[acyl-carrier-protein] reductase
   3 Oxotetradecanoyl acyl carrier protein + H + Nicotinamide adenine dinucleotide phosphate reduced <-> R 3 Hydroxytetradecanoyl acyl carrier protein + NADP+  (apicoplast)
   Genes: PFI1125c

51. 3-Hydroxypalmitoyl-[acyl-carrier-protein] dehydratase
   R 3 Hydroxytetradecanoyl acyl carrier protein -> H2O + trans Tetradec 2 enoyl acyl carrier protein  (apicoplast)
   Genes: PF13_0128

52. enoyl-[acyl-carrier-protein] reductase (NADH)
   H + Nicotinamide adenine dinucleotide reduced + trans Tetradec 2 enoyl acyl carrier protein -> Myristoyl ACP n C140ACP + NAD+  (apicoplast)
   Genes: PFF0730c

53. beta-ketoacyl-acyl-carrier-protein synthase I
   H + Malonyl acyl carrier protein + Myristoyl ACP n C140ACP -> 3 Oxohexadecanoyl acyl carrier protein + acyl carrier protein + CO2  (apicoplast)
   Genes: PFB0505c or PFF1275c

54. 3-oxoacyl-[acyl-carrier-protein] reductase
   3 Oxohexadecanoyl acyl carrier protein + H + Nicotinamide adenine dinucleotide phosphate reduced <-> R 3 hydroxypalmitoyl acyl carrier protein + NADP+  (apicoplast)
   Genes: PFI1125c

55. 3-Hydroxypalmitoyl-[acyl-carrier-protein] dehydratase
   R 3 hydroxypalmitoyl acyl carrier protein -> H2O + trans Hexadec 2 enoyl acyl carrier protein  (apicoplast)
   Genes: PF13_0128

56. enoyl-[acyl-carrier-protein] reductase (NADH)
   H + Nicotinamide adenine dinucleotide reduced + trans Hexadec 2 enoyl acyl carrier protein -> NAD+ + Palmitoyl ACP n C160ACP  (apicoplast)
   Genes: PFF0730c

57. beta-ketoacyl-acyl-carrier-protein synthase I
   H + Malonyl acyl carrier protein + Palmitoyl ACP n C160ACP -> 3 Oxooctadecanoyl acyl carrier protein + acyl carrier protein + CO2  (apicoplast)
   Genes: PFB0505c or PFF1275c

58. 3-oxoacyl-[acyl-carrier-protein] reductase
   3 Oxooctadecanoyl acyl carrier protein + H + Nicotinamide adenine dinucleotide phosphate reduced <-> R 3 Hydroxyoctadecanoyl acyl carrier protein + NADP+  (apicoplast)
   Genes: PFI1125c

59. 3-Hydroxypalmitoyl-[acyl-carrier-protein] dehydratase
   R 3 Hydroxyoctadecanoyl acyl carrier protein -> H2O + trans octadec 2 enoyl acyl carrier protein  (apicoplast)
   Genes: PF13_0128

60. enoyl-[acyl-carrier-protein] reductase (NADH)
   H + Nicotinamide adenine dinucleotide reduced + trans octadec 2 enoyl acyl carrier protein -> NAD+ + Octadecanoyl ACP n C180ACP  (apicoplast)
   Genes: PFF0730c

61. 1-acylglycerol-3-phosphate O-acyltransferase
   1 octadecanoyl sn glycerol 3 phosphate + Octadecanoyl ACP n C180ACP -> acyl carrier protein + 1 2 dioctadecanoyl sn glycerol 3 phosphate  (apicoplast)
   Genes: PF14_0421

62. glycerol-3-phosphate O-acyltransferase
   Glycerol 3 phosphate + Octadecanoyl ACP n C180ACP -> 1 octadecanoyl sn glycerol 3 phosphate + acyl carrier protein  (apicoplast)
   Genes: PF13_0100 or PFL0620c

63. 1-acylglycerol-3-phosphate O-acyltransferase
   1 hexadecanoyl sn glycerol 3 phosphate + Palmitoyl ACP n C160ACP -> acyl carrier protein + 1 2 dihexadecanoyl sn glycerol 3 phosphate  (apicoplast)
   Genes: PF14_0421

64. glycerol-3-phosphate O-acyltransferase
   Glycerol 3 phosphate + Palmitoyl ACP n C160ACP -> 1 hexadecanoyl sn glycerol 3 phosphate + acyl carrier protein  (apicoplast)
   Genes: PF13_0100 or PFL0620c

65. 1-acylglycerol-3-phosphate O-acyltransferase
   1 tetradecanoyl sn glycerol 3 phosphate + Myristoyl ACP n C140ACP -> acyl carrier protein + 1 2 ditetradecanoyl sn glycerol 3 phosphate  (apicoplast)
   Genes: PF14_0421

66. glycerol-3-phosphate O-acyltransferase
   Glycerol 3 phosphate + Myristoyl ACP n C140ACP -> 1 tetradecanoyl sn glycerol 3 phosphate + acyl carrier protein  (apicoplast)
   Genes: PF13_0100 or PFL0620c

67. 3-Hydroxydecanoyl-[acyl-carrier-protein] dehydratase
   trans Dec 2 enoyl acyl carrier protein <-> cis dec 3 enoyl acyl carrier protein n C101  (apicoplast)
   Genes: PF13_0128

68. beta-ketoacyl-acyl-carrier-protein synthase I
   cis dec 3 enoyl acyl carrier protein n C101 + H + Malonyl acyl carrier protein -> 3 oxo cis dodec 5 enoyl acyl carrier protein + acyl carrier protein + CO2  (apicoplast)
   Genes: PFB0505c or PFF1275c

69. 3-oxoacyl-[acyl-carrier-protein] reductase
   3 oxo cis dodec 5 enoyl acyl carrier protein + H + Nicotinamide adenine dinucleotide phosphate reduced -> R 3 hydroxy cis dodec 5 enoyl acyl carrier protein + NADP+  (apicoplast)
   Genes: PFI1125c

70. 3-Hydroxypalmitoyl-[acyl-carrier-protein] dehydratase
   R 3 hydroxy cis dodec 5 enoyl acyl carrier protein -> H2O + trans 3 cis 5 dodecenoyl acyl carrier protein  (apicoplast)
   Genes: PF13_0128

71. enoyl-[acyl-carrier-protein] reductase (NADH)
   H + Nicotinamide adenine dinucleotide reduced + trans 3 cis 5 dodecenoyl acyl carrier protein -> cis dodec 5 enoyl acyl carrier protein n C121 + NAD+  (apicoplast)
   Genes: PFF0730c

72. beta-ketoacyl-acyl-carrier-protein synthase I
   cis dodec 5 enoyl acyl carrier protein n C121 + H + Malonyl acyl carrier protein -> 3 oxo cis myristol 7 eoyl acyl carrier protein + acyl carrier protein + CO2  (apicoplast)
   Genes: PFB0505c or PFF1275c

73. 3-oxoacyl-[acyl-carrier-protein] reductase
   3 oxo cis myristol 7 eoyl acyl carrier protein + H + Nicotinamide adenine dinucleotide phosphate reduced -> R 3 hydroxy cis myristol 7 eoyl acyl carrier protein + NADP+  (apicoplast)
   Genes: PFI1125c

74. 3-Hydroxypalmitoyl-[acyl-carrier-protein] dehydratase
   R 3 hydroxy cis myristol 7 eoyl acyl carrier protein -> H2O + trans 3 cis 7 myristoleoyl acyl carrier protein  (apicoplast)
   Genes: PF13_0128

75. enoyl-[acyl-carrier-protein] reductase (NADH)
   H + Nicotinamide adenine dinucleotide reduced + trans 3 cis 7 myristoleoyl acyl carrier protein -> NAD+ + cis tetradec 7 enoyl acyl carrier protein n C141  (apicoplast)
   Genes: PFF0730c

76. beta-ketoacyl-acyl-carrier-protein synthase I
   H + Malonyl acyl carrier protein + cis tetradec 7 enoyl acyl carrier protein n C141 -> 3 oxo cis palm 9 eoyl acyl carrier protein + acyl carrier protein + CO2  (apicoplast)
   Genes: PFB0505c or PFF1275c

77. 3-oxoacyl-[acyl-carrier-protein] reductase
   3 oxo cis palm 9 eoyl acyl carrier protein + H + Nicotinamide adenine dinucleotide phosphate reduced -> R 3 hydroxy cis palm 9 eoyl acyl carrier protein + NADP+  (apicoplast)
   Genes: PFI1125c

78. 3-Hydroxypalmitoyl-[acyl-carrier-protein] dehydratase
   R 3 hydroxy cis palm 9 eoyl acyl carrier protein -> H2O + trans 3 cis 9 palmitoleoyl acyl carrier protein  (apicoplast)
   Genes: PF13_0128

79. enoyl-[acyl-carrier-protein] reductase (NADH)
   H + Nicotinamide adenine dinucleotide reduced + trans 3 cis 9 palmitoleoyl acyl carrier protein -> cis hexadec 9 enoyl acyl carrier protein n C161 + NAD+  (apicoplast)
   Genes: PFF0730c

80. beta-ketoacyl-acyl-carrier-protein synthase I
   H + cis hexadec 9 enoyl acyl carrier protein n C161 + Malonyl acyl carrier protein -> 3 oxo cis vacc 11 enoyl acyl carrier protein + acyl carrier protein + CO2  (apicoplast)
   Genes: PFB0505c or PFF1275c

81. 3-oxoacyl-[acyl-carrier-protein] reductase
   3 oxo cis vacc 11 enoyl acyl carrier protein + H + Nicotinamide adenine dinucleotide phosphate reduced -> R 3 hydroxy cis vacc 11 enoyl acyl carrier protein + NADP+  (apicoplast)
   Genes: PFI1125c

82. 3-Hydroxypalmitoyl-[acyl-carrier-protein] dehydratase
   R 3 hydroxy cis vacc 11 enoyl acyl carrier protein -> H2O + trans 3 cis 11 vacceoyl acyl carrier protein  (apicoplast)
   Genes: PF13_0128

83. enoyl-[acyl-carrier-protein] reductase (NADH)
   H + Nicotinamide adenine dinucleotide reduced + trans 3 cis 11 vacceoyl acyl carrier protein -> NAD+ + cis octadec 11 enoyl acyl carrier protein n C181  (apicoplast)
   Genes: PFF0730c

84. 1-acylglycerol-3-phosphate O-acyltransferase
   1 octadec 11 enoyl sn glycerol 3 phosphate + cis octadec 11 enoyl acyl carrier protein n C181 -> acyl carrier protein + 1 2 dioctadec 11 enoyl sn glycerol 3 phosphate  (apicoplast)
   Genes: PF14_0421

85. glycerol-3-phosphate O-acyltransferase
   Glycerol 3 phosphate + cis octadec 11 enoyl acyl carrier protein n C181 -> 1 octadec 11 enoyl sn glycerol 3 phosphate + acyl carrier protein  (apicoplast)
   Genes: PF13_0100 or PFL0620c

86. 1-acylglycerol-3-phosphate O-acyltransferase
   1 hexadec 9 enoyl sn glycerol 3 phosphate + cis hexadec 9 enoyl acyl carrier protein n C161 -> acyl carrier protein + 1 2 dihexadec 9 enoyl sn glycerol 3 phosphate  (apicoplast)
   Genes: PF14_0421

87. glycerol-3-phosphate O-acyltransferase
   Glycerol 3 phosphate + cis hexadec 9 enoyl acyl carrier protein n C161 -> 1 hexadec 9 enoyl sn glycerol 3 phosphate + acyl carrier protein  (apicoplast)
   Genes: PF13_0100 or PFL0620c

88. 1-acylglycerol-3-phosphate O-acyltransferase
   1 tetradec 7 enoyl sn glycerol 3 phosphate + cis tetradec 7 enoyl acyl carrier protein n C141 -> acyl carrier protein + 1 2 ditetradec 7 enoyl sn glycerol 3 phosphate  (apicoplast)
   Genes: PF14_0421

89. glycerol-3-phosphate O-acyltransferase
   Glycerol 3 phosphate + cis tetradec 7 enoyl acyl carrier protein n C141 -> 1 tetradec 7 enoyl sn glycerol 3 phosphate + acyl carrier protein  (apicoplast)
   Genes: PF13_0100 or PFL0620c

90. beta-ketoacyl-acyl-carrier-protein synthase I
   H + Hexanoyl ACP n C60ACP + Malonyl acyl carrier protein -> 3 Oxooctanoyl acyl carrier protein + acyl carrier protein + CO2  (apicoplast)
   Genes: PFB0505c or PFF1275c

91. 3-oxoacyl-[acyl-carrier-protein] reductase
   3 Oxooctanoyl acyl carrier protein + H + Nicotinamide adenine dinucleotide phosphate reduced <-> R 3 Hydroxyoctanoyl acyl carrier protein + NADP+  (apicoplast)
   Genes: PFI1125c

92. Crotonoyl-[acyl-carrier-protein] hydratase
   R 3 Hydroxyoctanoyl acyl carrier protein -> H2O + trans Oct 2 enoyl acyl carrier protein  (apicoplast)
   Genes: PF13_0128

93. enoyl-[acyl-carrier-protein] reductase (NADH)
   H + Nicotinamide adenine dinucleotide reduced + trans Oct 2 enoyl acyl carrier protein -> NAD+ + Octanoyl ACP n C80ACP  (apicoplast)
   Genes: PFF0730c

94. KAS14_ap
   Acetyl_ACP + H + Malonyl acyl carrier protein -> acyl carrier protein + Acetoacetyl_ACP + CO2  (apicoplast)
   Genes: PFF1275c

95. pyruvate kinase
   ADP + H + Phosphoenolpyruvate -> ATP + Pyruvate  (apicoplast)
   Genes: PF10_0363

96. hexokinase
   ATP + D_Mannose -> ADP + H + D Mannose 6 phosphate  (cytoplasm)
   Genes: PFF1155w

97. Phosphoglucomutase
   alpha D Ribose 1 phosphate <-> alpha D Ribose 5 phosphate  (cytoplasm)
   Genes: PF10_0122

98. dephospho-CoA kinase
   ATP + Dephospho_CoA -> ADP + Coenzyme_A + H  (apicoplast)
   Genes: PF14_0415

99. coproporphyrinogen oxidase
   Coproporphyrinogen_III + 2 H + O2 -> 2 CO2 + 2 H2O + Protoporphyrinogen_IX  (mitochondria)
   Genes: PF11_0436

100. protoporphyrinogen oxidase
   1.5 O2 + Protoporphyrinogen_IX -> 3 H2O + Protoporphyrin  (mitochondria)
   Genes: PF10_0275

101. protoporphyrinogen oxidase
   3 Fumarate + Protoporphyrinogen_IX -> Protoporphyrin + 3 Succinate  (mitochondria)
   Genes: PF10_0275

102. Succinate-CoA ligase (ADP-forming)
   ATP + Coenzyme_A + Succinate <-> ADP + Phosphate + Succinyl_CoA  (mitochondria)
   Genes: PF14_0295

103. 5-aminolevulinate synthase
   Glycine + H + Succinyl_CoA -> 5 Amino 4 oxopentanoate + CO2 + Coenzyme_A  (mitochondria)
   Genes: PFL2210w

104. OIVD1 mt
   4 Methyl 2 oxopentanoate + Coenzyme_A + NAD+ <-> CO2 + sovaleryl-CoA + Nicotinamide adenine dinucleotide reduced  (mitochondria)
   Genes: PFE0225w and PFC0170c and (PF08_0066 or PFL1550w)

105. OIVD2 mt
   3 Methyl 2 oxobutanoate + Coenzyme_A + NAD+ -> CO2 + sobutyryl-CoA + Nicotinamide adenine dinucleotide reduced  (mitochondria)
   Genes: PFE0225w and PFC0170c and (PF08_0066 or PFL1550w)

106. OIVD3 mt
   S 3 Methyl 2 oxopentanoate + Coenzyme_A + NAD+ -> 2-Methylbutanoyl-CoA + CO2 + Nicotinamide adenine dinucleotide reduced  (mitochondria)
   Genes: PFE0225w and PFC0170c and (PF08_0066 or PFL1550w)

107. AKGDH mt
   2_Oxoglutarate + Coenzyme_A + NAD+ -> CO2 + Nicotinamide adenine dinucleotide reduced + Succinyl_CoA  (mitochondria)
   Genes: (PF08_0045 or PF13_0070) and PF13_0121 and (PF08_0066 or PFL1550w)

108. succinate-CoA ligase (GDP-forming)
   Coenzyme_A + GTP + Succinate <-> GDP + Phosphate + Succinyl_CoA  (mitochondria)
   Genes: PF11_0097

109. SUCD2_u6m_mt
   Ubiquinone_8 + Succinate <-> Fumarate + Ubiquinol_8  (mitochondria)
   Genes: PF10_0334 or PFL0630w

110. fumarate hydratase
   Fumarate + H2O <-> L_Malate  (mitochondria)
   Genes: PFI1340w

111. malate dehydrogenase (acceptor)
   L_Malate + Ubiquinone_8 -> Oxaloacetate + Ubiquinol_8  (mitochondria)
   Genes: PFF0815w

112. citrate (Si)-synthase
   Acetyl_CoA + H2O + Oxaloacetate -> Citrate + Coenzyme_A + H  (mitochondria)
   Genes: PF10_0218

113. aconitate hydratase
   Citrate <-> cis_Aconitate + H2O  (mitochondria)
   Genes: PF13_0229

114. aconitate hydratase
   cis_Aconitate + H2O <-> Isocitrate  (mitochondria)
   Genes: PF13_0229

115. isocitrate dehydrogenase (NADP+)
   Isocitrate + NADP+ <-> 2_Oxoglutarate + CO2 + Nicotinamide adenine dinucleotide phosphate reduced  (mitochondria)
   Genes: PF13_0242

116. ferrochelatase
   Fe2 + Protoporphyrin -> 2 H + Protoheme  (apicoplast)
   Genes: MAL13P1_326

117. porphobilinogen synthase
   2 5 Amino 4 oxopentanoate -> 2 H2O + H + Porphobilinogen  (apicoplast)
   Genes: PF14_0381

118. hydroxymethylbilane synthase
   H2O + 4 Porphobilinogen -> Hydroxymethylbilane + 4 Ammonium  (apicoplast)
   Genes: PFL0480w

119. uroporphyrinogen-III synthase
   Hydroxymethylbilane -> H2O + Uroporphyrinogen_III  (apicoplast)

120. Uroporphyrinogen decarboxylase
   4 H + Uroporphyrinogen_III -> 4 CO2 + Coproporphyrinogen_III  (apicoplast)
   Genes: PFF0360w

121. coproporphyrinogen oxidase
   Coproporphyrinogen_III + 2 H + O2 -> 2 CO2 + 2 H2O + Protoporphyrinogen_IX  (apicoplast)
   Genes: PF11_0436

122. lipid10
   phosphatidylethanolamine <-> phosphatidylethanolamine didodecanoyl n C120 + phosphatidylethanolamine ditetradecanoyl n C140 + phosphatidylethanolamine ditetradec 7 enoyl n C141 + phosphatidylethanolamine dihexadecanoyl n C160 + phosphatidylethanolamine dihexadec 9enoyl n C161 + phosphatidylethanolamine dioctadecanoyl n C180 + phosphatidylethanolamine dioctadec 11 enoyl n C181  (extracellular)

123. lipid2
   LipidCoa <-> Decanoyl CoA n C100CoA + Dodecanoyl CoA n C120CoA + Hexadecenoyl CoA n C161CoA + Hexanoyl CoA n C60CoA + Octanoyl CoA n C80CoA + Octadecenoyl CoA n C181CoA + Palmitoyl CoA n C160CoA + Stearoyl CoA n C180CoA + Tetradecanoyl CoA n C140CoA + Tetradecenoyl CoA n C141CoA  (cytoplasm)

124. acoa_prod4
   Decanoyl CoA n C100CoA -> Acyl-CoA  (cytoplasm)

125. GAT_c
   Acyl-CoA + diacylglycerol -> Coenzyme_A + triacylglycerol  (cytoplasm)
   Genes: PFC0995c

126. acetyl-CoA C-acyltransferase
   3 Oxohexanoyl CoA + Coenzyme_A -> Acetyl_CoA + Butanoyl_CoA  (cytoplasm)
   Genes: PF14_0484

127. acoa_prod3
   Acetyl_CoA -> Acyl-CoA  (cytoplasm)

128. acoa_prod1
   Butanoyl_CoA -> Acyl-CoA  (cytoplasm)

129. acetyl-CoA C-acyltransferase
   3 Oxooctanoyl CoA + Coenzyme_A -> Acetyl_CoA + Hexanoyl CoA n C60CoA  (cytoplasm)
   Genes: PF14_0484

130. acoa_prod7
   Hexanoyl CoA n C60CoA -> Acyl-CoA  (cytoplasm)

131. acetyl-CoA C-acyltransferase
   3 Oxodecanoyl CoA + Coenzyme_A -> Acetyl_CoA + Octanoyl CoA n C80CoA  (cytoplasm)
   Genes: PF14_0484

132. acoa_prod9
   Octanoyl CoA n C80CoA -> Acyl-CoA  (cytoplasm)

133. acetyl-CoA C-acyltransferase
   3 Oxododecanoyl CoA + Coenzyme_A -> Acetyl_CoA + Decanoyl CoA n C100CoA  (cytoplasm)
   Genes: PF14_0484

134. acetyl-CoA C-acyltransferase
   3 Oxotetradecanoyl CoA + Coenzyme_A -> Acetyl_CoA + Dodecanoyl CoA n C120CoA  (cytoplasm)
   Genes: PF14_0484

135. acoa_prod5
   Dodecanoyl CoA n C120CoA -> Acyl-CoA  (cytoplasm)

136. acetyl-CoA C-acyltransferase
   3 Oxohexadecanoyl CoA + Coenzyme_A -> Acetyl_CoA + Tetradecanoyl CoA n C140CoA  (cytoplasm)
   Genes: PF14_0484

137. acoa_prod15
   Tetradecanoyl CoA n C140CoA -> Acyl-CoA  (cytoplasm)

138. acetyl-CoA C-acyltransferase
   3 Oxooctadecanoyl CoA + Coenzyme_A -> Acetyl_CoA + Palmitoyl CoA n C160CoA  (cytoplasm)
   Genes: PF14_0484

139. acoa_prod12
   Palmitoyl CoA n C160CoA -> Acyl-CoA  (cytoplasm)

140. biomass
   0.000223 10_Formyltetrahydrofolate [cytoplasm] + 0.000223 2 Octaprenyl 6 hydroxyphenol [mitochondria] + 0.01 2_Oxoglutarate [cytoplasm] + 0.1364 L_Alanine [cytoplasm] + 0.000223 S Adenosyl L methionine [cytoplasm] + 0.1349 L_Arginine [cytoplasm] + 0.6245 L_Asparagine [cytoplasm] + 0.2994 L_Aspartate [cytoplasm] + 60.01 ATP [cytoplasm] + 0.000576 Coenzyme_A [cytoplasm] + 0.0437 CTP [cytoplasm] + 0.0674 L_Cysteine [cytoplasm] + 0.02721 dATP [cytoplasm] + 0.00655 dCTP [cytoplasm] + 0.00655 dGTP [cytoplasm] + 0.02721 dTTP [cytoplasm] + 0.000223 FAD [cytoplasm] + 0.007106 Fe2 [cytoplasm] + 0.007106 Fe3 [cytoplasm] + 0.1353 L_Glutamine [cytoplasm] + 0.3505 L_Glutamate [cytoplasm] + 0.1827 Glycine [cytoplasm] + 0.003 Oxidized_glutathione [cytoplasm] + 0.087 Reduced_glutathione [cytoplasm] + 0.06241 GTP [cytoplasm] + 54.462 H2O [cytoplasm] + 0.1 hemozoin [extracellular] + 0.1063 L_Histidine [cytoplasm] + 0.3566 L_Isoleucine [cytoplasm] + 0.01 L_Lactate [extracellular] + 0.3405 L_Leucine [cytoplasm] + 0.1 lipid [cytoplasm] + 0.5124 L_Lysine [cytoplasm] + 0.01 L_Malate [cytoplasm] + 0.1019 L_Methionine [cytoplasm] + 0.000223 5 10 Methylenetetrahydrofolate [cytoplasm] + 0.001831 NAD+ [cytoplasm] + 0.000447 NADP+ [cytoplasm] + 0.011843 Ammonium [cytoplasm] + 0.1823 L_Phenylalanine [cytoplasm] + 0.000223 Protoheme [mitochondria] + 0.1085 L_Proline [cytoplasm] + 0.1 protein [cytoplasm] + 0.0479 Putrescine [cytoplasm] + 0.000223 Pyridoxal 5 phosphate [cytoplasm] + 0.000223 Riboflavin [cytoplasm] + 0.3055 L_Serine [cytoplasm] + 0.003948 Sulfate [cytoplasm] + 0.00959 Spermidine [cytoplasm] + 0.000223 5 6 7 8 Tetrahydrofolate [cytoplasm] + 0.000223 Thiamine_diphosphate [cytoplasm] + 0.2045 L_Threonine [cytoplasm] + 0.02095 L_Tryptophan [cytoplasm] + 0.1379 L_Tyrosine [cytoplasm] + 0.2219 UTP [cytoplasm] + 0.203 L_Valine [cytoplasm] -> 59.81 ADP [cytoplasm] + Biomass: total [cytoplasm] + 59.81 H [cytoplasm] + 59.806 Phosphate [cytoplasm] + 0.7739 Diphosphate [cytoplasm]

141. triacylglycerol lipase
   H2O + triacylglycerol -> Lipid + diacylglycerol + H  (cytoplasm)

142. lipid1
   Lipid <-> Decanoate n C100 + Dodecanoate n C120 + Hexadecanoate n C160 + Hexadecenoate n C161 + Hexanoate n C60 + octadecanoate n C180 + octadecenoate n C181 + octanoate n C80 + tetradecanoate n C140 + tetradecenoate n C141  (cytoplasm)

143. lipid3
   diacylglycerol <-> 1 2 Diacyl sn glycerol didodecanoyl n C120 + 1 2 Diacyl sn glycerol ditetradecanoyl n C140 + 1 2 Diacyl sn glycerol ditetradec 7 enoyl n C141 + 1 2 Diacyl sn glycerol dihexadecanoyl n C160 + 1 2 Diacyl sn glycerol dihexadec 9 enoyl n C161 + 1 2 Diacyl sn glycerol dioctadecanoyl n C180 + 1 2 Diacyl sn glycerol dioctadec 11 enoyl n C181  (cytoplasm)

144. dgl_prod2
   1 2 Diacyl sn glycerol didodecanoyl n C120 -> all_dgl  (cytoplasm)

145. Lipid_prod
   0.2 all_apg + 4 all_dgl + 35 all_pc + 18 all_pe + 1.5 all_pg + 4.25 all_pi + 0.519 holesterol + 14 sphingomyelin + 1.5 triacylglycerol -> lipid  (cytoplasm)

146. dgl_prod3
   1 2 Diacyl sn glycerol ditetradecanoyl n C140 -> all_dgl  (cytoplasm)

147. dgl_prod4
   1 2 Diacyl sn glycerol ditetradec 7 enoyl n C141 -> all_dgl  (cytoplasm)

148. dgl_prod5
   1 2 Diacyl sn glycerol dihexadecanoyl n C160 -> all_dgl  (cytoplasm)

149. dgl_prod6
   1 2 Diacyl sn glycerol dihexadec 9 enoyl n C161 -> all_dgl  (cytoplasm)

150. dgl_prod7
   1 2 Diacyl sn glycerol dioctadecanoyl n C180 -> all_dgl  (cytoplasm)

151. dgl_prod8
   1 2 Diacyl sn glycerol dioctadec 11 enoyl n C181 -> all_dgl  (cytoplasm)

152. diacylglycerol cholinephosphotransferase
   CDPcholine + 0.01 diacylglycerol -> CMP + H + 0.01 Phosphatidylcholine  (cytoplasm)
   Genes: PFF1375c

153. SMS
   ceramide + Phosphatidylcholine -> diacylglycerol + sphingomyelin  (cytoplasm)
   Genes: PFF1215w or PFF1210w

154. DGAT
   LipidCoa + diacylglycerol -> Coenzyme_A + triacylglycerol  (cytoplasm)

155. ethanolaminephosphotransferase
   CDPethanolamine + 0.01 diacylglycerol <-> CMP + H + 0.01 phosphatidylethanolamine  (cytoplasm)
   Genes: PFF1375c

156. PE120
   phosphatidylethanolamine didodecanoyl n C120 <-> phosphatidylethanolamine  (cytoplasm)

157. PE140
   phosphatidylethanolamine ditetradecanoyl n C140 <-> phosphatidylethanolamine  (cytoplasm)

158. PE141
   phosphatidylethanolamine ditetradec 7 enoyl n C141 <-> phosphatidylethanolamine  (cytoplasm)

159. PE160
   phosphatidylethanolamine dihexadecanoyl n C160 <-> phosphatidylethanolamine  (cytoplasm)

160. PE161
   phosphatidylethanolamine dihexadec 9enoyl n C161 <-> phosphatidylethanolamine  (cytoplasm)

161. PE180
   phosphatidylethanolamine dioctadecanoyl n C180 <-> phosphatidylethanolamine  (cytoplasm)

162. PE181
   phosphatidylethanolamine dioctadec 11 enoyl n C181 <-> phosphatidylethanolamine  (cytoplasm)

163. PE11612140
   pe11612140 <-> phosphatidylethanolamine  (cytoplasm)

164. PE11612160
   pe11612160 <-> phosphatidylethanolamine  (cytoplasm)

165. PE11602140
   pe11602140 <-> phosphatidylethanolamine  (cytoplasm)

166. PE11802160
   pe11802160 <-> phosphatidylethanolamine  (cytoplasm)

167. PE11812160
   pe11812160 <-> phosphatidylethanolamine  (cytoplasm)

168. PE11822160
   pe11822160 <-> phosphatidylethanolamine  (cytoplasm)

169. PE11812161
   pe11812161 <-> phosphatidylethanolamine  (cytoplasm)

170. PE11812180
   pe11812180 <-> phosphatidylethanolamine  (cytoplasm)

171. PE11822180
   pe11822180 <-> phosphatidylethanolamine  (cytoplasm)

172. PE11822181
   pe11822181 <-> phosphatidylethanolamine  (cytoplasm)

173. PE11842180
   pe11842180 <-> phosphatidylethanolamine  (cytoplasm)

174. PE12012180
   pe12012180 <-> phosphatidylethanolamine  (cytoplasm)

175. PE12022180
   pe12022180 <-> phosphatidylethanolamine  (cytoplasm)

176. PE12032180
   pe12032180 <-> phosphatidylethanolamine  (cytoplasm)

177. PE12022181
   pe12022181 <-> phosphatidylethanolamine  (cytoplasm)

178. PE12042180
   pe12042180 <-> phosphatidylethanolamine  (cytoplasm)

179. PE12032181
   pe12032181 <-> phosphatidylethanolamine  (cytoplasm)

180. PE12242180
   pe12242180 <-> phosphatidylethanolamine  (cytoplasm)

181. PE12252180
   pe12252180 <-> phosphatidylethanolamine  (cytoplasm)

182. PE12242181
   pe12242181 <-> phosphatidylethanolamine  (cytoplasm)

183. PE12262180
   pe12262180 <-> phosphatidylethanolamine  (cytoplasm)

184. PE12252181
   pe12252181 <-> phosphatidylethanolamine  (cytoplasm)

185. pe_prod8
   phosphatidylethanolamine -> all_pe  (cytoplasm)

186. PLIPC
   Phosphatidylcholine <-> Choline_phosphate + diacylglycerol  (cytoplasm)
   Genes: PF10_0132

187. PLIPC11602140
   11602140pc <-> 11602140dgr + Choline_phosphate  (cytoplasm)
   Genes: PF10_0132

188. DAGK11602140
   11602140dgr + ATP <-> ADP + H + pa11602140  (cytoplasm)
   Genes: PF14_0681 or PFI1485c

189. DASYN11602140
   CTP + H + pa11602140 <-> cdp11602140g  (cytoplasm)
   Genes: PF14_0097

190. PSSA11602140
   cdp11602140g + L_Serine <-> CMP + H + ps11602140  (cytoplasm)
   Genes: MAL13P1_335